Pathway: Xylene degradation - Sphingobium sp. TA15
KEGG pathway spta00622
Organism: Sphingobium sp. TA15 (Prokaryotes > Bacteria > Alphaproteobacteria > Sphingobium)
Genes are placed on KEGG's reference pathway by orthology. The organism may not use every step.
Only part of this genome's gene assignments is listed here.
Class: Metabolism > Xenobiotics biodegradation and metabolism

## Reactions
  4-Hydroxy-2-oxopentanoate => Pyruvate + Acetaldehyde. Acetaldehyde + Pyruvate <=> 4-Hydroxy-2-oxopentanoate (R00750, EC 4.1.3.39). Catalysed by 4-hydroxy-2-oxovalerate/4-hydroxy-2-oxohexanoate aldolase: mhpE (Sj15T_03550).
  Acetaldehyde <=> Acetyl-CoA. Acetaldehyde + CoA + NAD+ <=> Acetyl-CoA + NADH + H+ (R00228, EC 1.2.1.10). Catalysed by acetaldehyde/propanal dehydrogenase: mhpF (Sj15T_03540).
  2-Oxo-5-methyl-cis-muconate => 2-Hydroxy-cis-hex-2,4-dienoate. 2-Oxo-5-methyl-cis-muconate <=> 2-Hydroxy-cis-hex-2,4-dienoate + CO2 (R05374, EC 4.1.1.77). Catalysed by 2-oxo-3-hexenedioate decarboxylase: Sj15T_03520.
  4-Hydroxy-2-oxohexanoic acid => Pyruvate + Propanal. Propanal + Pyruvate <=> 4-Hydroxy-2-oxohexanoic acid (R05298, EC 4.1.3.43). Catalysed by 4-hydroxy-2-oxovalerate/4-hydroxy-2-oxohexanoate aldolase: mhpE.
  Propanal <=> Propanoyl-CoA. Propanal + NAD+ + CoA <=> Propanoyl-CoA + NADH + H+ (R09097, EC 1.2.1.87). Catalysed by acetaldehyde/propanal dehydrogenase: mhpF.
